Exchange and demand reactions in Mycobacterium sinensis
Subsystem of KBase model GCF_000214155.1, a genome-scale metabolic model of Mycobacterium sinensis. It holds 65 reactions.

Boundary reactions, extracellular space, leaves the system: Arsenate; Gly-Gln; CO2; Vitamin B12r; Gly-Tyr; Butyrate; Gly-Phe; Amylotriose; ala-L-asp-L; Gly-Cys; Gly-Leu; ala-L-glu-L; Nitrate; L-Isoleucine; Hg2+; gly-glu-L; met-L-ala-L; L-Valine; Maltose; Nitrite; Ala-His; Acetoacetate; Gly-Met; L-Leucine; Cys-Gly; Maltohexaose; H2S2O3; ala-L-Thr-L; L-Glutamine; Fe(III)dicitrate; Ala-Gln; Cd2+; Arsenite; Cbl; L-alanylglycine; Ala-Leu; gly-pro-L; gly-asn-L; gly-asp-L; PPi; L-Arabinose; Pb; Citrate; Vitamin B12; L-Proline.
Boundary reactions, extracellular space, both ways: Co2+; Mg; Zn2+; Mn2+; Cl-; fe3; D-Glucose; NH3; Na+; Phosphate; Ca2+; K+; O2; H+; H2O; Cu2+; Sulfate.
Boundary reactions, cytosol, leaves the system: glycogen(n-1); S-Adenosyl-4-methylthio-2-oxobutanoate; Biomass.